Benzoate degradation - Thermus thermophilus JL-18
KEGG pathway ttl00362
Organism: Thermus thermophilus JL-18 (Prokaryotes > Bacteria > Deinococcota > Thermus)
Derived from the reference map by orthology, which does not show that the pathway is active here.
Class: Metabolism > Xenobiotics biodegradation and metabolism

## Reactions
* 2-Oxo-2,3-dihydrofuran-5-acetate => 3-Oxoadipate. 2-Oxo-2,3-dihydrofuran-5-acetate + H2O <=> 3-Oxoadipate (R02991, EC 3.1.1.24). Catalysed by 3-oxoadipate enol-lactonase: TtJL18_1369.
* Catechol => 2-Hydroxymuconate semialdehyde. Catechol + Oxygen <=> 2-Hydroxymuconate semialdehyde (R00816, EC 1.13.11.2). Catalysed by catechol 2,3-dioxygenase: TtJL18_1250.
* 2-Hydroxymuconate semialdehyde => 2-Hydroxy-2,4-pentadienoate. 2-Hydroxy-2,4-pentadienoate + Formate <=> 2-Hydroxymuconate semialdehyde + H2O (R02604, EC 3.7.1.9). Catalysed by 2-hydroxymuconate-semialdehyde hydrolase: TtJL18_2419.
* 2-Hydroxy-2,4-pentadienoate => 4-Hydroxy-2-oxopentanoate. 2-Hydroxy-2,4-pentadienoate + H2O <=> 4-Hydroxy-2-oxopentanoate (R02601, EC 4.2.1.80). Catalysed by 2-keto-4-pentenoate hydratase: TtJL18_2421.
* 4-Hydroxy-2-oxopentanoate => Acetaldehyde + Pyruvate. Acetaldehyde + Pyruvate <=> 4-Hydroxy-2-oxopentanoate (R00750, EC 4.1.3.39). Catalysed by 4-hydroxy 2-oxovalerate aldolase: TtJL18_2427.
* Acetaldehyde <=> Acetyl-CoA. Acetaldehyde + CoA + NAD+ <=> Acetyl-CoA + NADH + H+ (R00228, EC 1.2.1.10). Catalysed by acetaldehyde dehydrogenase: TtJL18_2428.
* 2-Hydroxymuconate semialdehyde => 2-Hydroxymuconate. 2-Hydroxymuconate semialdehyde + NAD+ + H2O <=> 2-Hydroxymuconate + NADH + H+ (R02762, EC 1.2.1.85). Catalysed by aminomuconate-semialdehyde/2-hydroxymuconate-6-semialdehyde dehydrogenase: TtJL18_2422.
* 2-Hydroxymuconate <=> gamma-Oxalocrotonate (R03966, EC 5.3.2.6). Catalysed by 4-oxalocrotonate tautomerase: TtJL18_2424.
* 3-Oxoadipyl-CoA => Succinyl-CoA + Acetyl-CoA. Succinyl-CoA + Acetyl-CoA <=> CoA + 3-Oxoadipyl-CoA (R00829, EC 2.3.1.16). Catalysed by acetyl-CoA acyltransferase: TtJL18_1157, TtJL18_1380.
* 2-Carboxy-2,5-dihydro-5-oxofuran-2-acetate <=> 2-Oxo-2,3-dihydrofuran-5-acetate. 2-Carboxy-2,5-dihydro-5-oxofuran-2-acetate <=> 2-Oxo-2,3-dihydrofuran-5-acetate + CO2 (R03470, EC 4.1.1.44). Catalysed by 4-carboxymuconolactone decarboxylase: TtJL18_0536, TtJL18_2430.
* 4-Hydroxybenzoate <=> 3,4-Dihydroxybenzoate. 4-Hydroxybenzoate + Oxygen + NADPH + H+ <=> 3,4-Dihydroxybenzoate + NADP+ + H2O (R01298, EC 1.14.13.2). Catalysed by p-hydroxybenzoate 3-monooxygenase: TtJL18_2438.
* 3-Hydroxypimeloyl-CoA => 3-Oxopimeloyl-CoA. 3-Hydroxypimeloyl-CoA + NAD+ <=> 3-Oxopimeloyl-CoA + NADH + H+ (R05305, EC 1.1.1.35). Catalysed by 3-hydroxyacyl-CoA dehydrogenase: TtJL18_1158.
* 3-Oxopimeloyl-CoA => Glutaryl-CoA. 3-Oxopimeloyl-CoA + CoA <=> Glutaryl-CoA + Acetyl-CoA (R05586, EC 2.3.1.16). Catalysed by acetyl-CoA acyltransferase: TtJL18_1157, TtJL18_1380.
* Glutaryl-CoA => Crotonoyl-CoA. Glutaryl-CoA + Electron-transferring flavoprotein <=> Crotonoyl-CoA + Reduced electron-transferring flavoprotein + CO2 (R02488, EC 1.3.8.6). Catalysed by glutaryl-CoA dehydrogenase: TtJL18_1262.
* (S)-3-Hydroxybutanoyl-CoA => Acetoacetyl-CoA. (S)-3-Hydroxybutanoyl-CoA + NADP+ <=> Acetoacetyl-CoA + NADPH + H+ (R01976, EC 1.1.1.157). Catalysed by 3-hydroxybutyryl-CoA dehydrogenase: TtJL18_0785.
* Acetoacetyl-CoA => Acetyl-CoA. 2 Acetyl-CoA <=> CoA + Acetoacetyl-CoA (R00238, EC 2.3.1.16, 2.3.1.9). Catalysed by acetyl-CoA C-acetyltransferase: TtJL18_1516; acetyl-CoA acyltransferase: TtJL18_1157, TtJL18_1380.
* 3-Sulfocatechol => 2-Hydroxymuconate. 3-Sulfocatechol + Oxygen + H2O <=> 2-Hydroxymuconate + Sulfite (R07795, EC 1.13.11.2). Catalysed by catechol 2,3-dioxygenase: TtJL18_1250.

## Modules complete in this genome
* Catechol meta-cleavage, catechol => acetyl-CoA / 4-methylcatechol => propanoyl-CoA (M00569)
